AGORA2 Escherichia coli O157 H7 str 1125: Plant polysaccharide degradation
Organism: Escherichia coli O157 H7 str 1125
3 reactions and 1 gene.

- H2O + Melibiose => D-Galactose + D-glucose in the cytosol. a-galactosidase (melibiose) (EC 3.2.1.22), encoded by ECF_RS11600.
- H2O + Stachyose <=> D-Galactose + Raffinose in the cytosol. a-galactosidase (stachyose) (EC 3.2.1.22), encoded by ECF_RS11600.
- H2O + Raffinose => D-Galactose + Sucrose in the cytosol. Raffinose galactohydrolase (EC 3.2.1.22), encoded by ECF_RS11600.